Valine, leucine and isoleucine degradation in Levilactobacillus brevis subsp. gravesensis
Subsystem of Lactobacillus brevis subsp. gravesensis ATCC 27305 (Tjmoutinho/Lactobacillus), a genome-scale metabolic model of Levilactobacillus brevis subsp. gravesensis. It holds 5 reactions and 4 genes.
The model file names no subsystems; reactions are grouped by the subsystem or pathway that their identifiers have in BiGG, VMH, KEGG or MetaCyc, so a group may be only a fragment of its pathway.

reaction | equation | compartment | EC | gene rule | PMID
(2S,3S)-3-hydroxy-2-methylbutanoyl-CoA:NAD+ oxidoreductase | NAD + 2-methyl-3-hydroxy-butyryl-CoA ⇌ NADH + H+ + 2-Methylacetoacetyl-CoA | cytosol | 1.1.1.178, 1.1.1.35 | 525310_._3_._peg_._1113 or 525310_._3_._peg_._1113 | -
acetyl-CoA:propanoyl-CoA 2-C-acetyltransferase | Acetyl-CoA + Propionyl-CoA ⇌ CoA + 2-Methylacetoacetyl-CoA | cytosol | 2.3.1.16, 2.3.1.9 | 525310_._3_._peg_._2 | -
L-Isoleucine:2-oxoglutarate aminotransferase | 2-Oxoglutarate + L-Isoleucine ⇌ L-Glutamate + 3MOP | cytosol | 2.6.1.42 | 525310_._3_._peg_._2767 or 525310_._3_._peg_._2768 | -
L-Valine:2-oxoglutarate aminotransferase | 2-Oxoglutarate + L-Valine ⇌ L-Glutamate + 3-Methyl-2-oxobutanoate | cytosol | 2.6.1.42, 2.6.1.6 | 525310_._3_._peg_._2767 or 525310_._3_._peg_._2768 | -
L-Leucine:2-oxoglutarate aminotransferase | 2-Oxoglutarate + L-Leucine ⇌ L-Glutamate + 4MOP | cytosol | 2.6.1.42, 2.6.1.6, 2.6.1.67 | 525310_._3_._peg_._2767 or 525310_._3_._peg_._2768 | -

Genes: 525310_._3_._peg_._1113, 525310_._3_._peg_._2767, 525310_._3_._peg_._2768, 525310_._3_._peg_._2